A KEGG organism pathway
Organism: Klebsiella pneumoniae JM45 (Prokaryotes > Bacteria > Enterobacteria > Klebsiella)
Genes are placed on KEGG's reference pathway by orthology. The organism may not use every step.

## Reactions
- 3-Hydroxyanthranilate => Cinnavalininate. 2 3-Hydroxyanthranilate + 4 Oxygen <=> Cinnavalininate + 2 Superoxide + 2 Hydrogen peroxide + 2 H+ (R02670, EC 1.11.1.21, 1.11.1.6). Catalysed by catalase: N559_3044; catalase-peroxidase: N559_2479.
- Indolepyruvate => Indole-3-acetaldehyde. Indolepyruvate <=> Indole-3-acetaldehyde + CO2 (R01974, EC 4.1.1.74). Catalysed by indolepyruvate decarboxylase: N559_1511.
- 2-Oxoadipate => Glutaryl-CoA. 2-Oxoadipate + CoA + NAD+ <=> Glutaryl-CoA + CO2 + NADH + H+ (R01933, EC 1.2.1.-). Catalysed by dihydrolipoyl dehydrogenase: N559_4152, N559_4307; 2-oxoglutarate dehydrogenase E2 component (dihydrolipoamide succinyltransferase): N559_3591.
- Crotonoyl-CoA => (S)-3-Hydroxybutanoyl-CoA. (S)-3-Hydroxybutanoyl-CoA <=> Crotonoyl-CoA + H2O (R03026, EC 4.2.1.17). Catalysed by enoyl-CoA hydratase: N559_2857; 3-hydroxyacyl-CoA dehydrogenase / enoyl-CoA hydratase / 3-hydroxybutyryl-CoA epimerase: N559_1528; 3-hydroxyacyl-CoA dehydrogenase / enoyl-CoA hydratase / 3-hydroxybutyryl-CoA epimerase / enoyl-CoA isomerase: N559_4948.
- (S)-3-Hydroxybutanoyl-CoA => Acetoacetyl-CoA. (S)-3-Hydroxybutanoyl-CoA + NAD+ <=> Acetoacetyl-CoA + NADH + H+ (R01975, EC 1.1.1.35). Catalysed by 3-hydroxyacyl-CoA dehydrogenase / enoyl-CoA hydratase / 3-hydroxybutyryl-CoA epimerase: N559_1528; 3-hydroxyacyl-CoA dehydrogenase / enoyl-CoA hydratase / 3-hydroxybutyryl-CoA epimerase / enoyl-CoA isomerase: N559_4948.
- Acetoacetyl-CoA => Acetyl-CoA. 2 Acetyl-CoA <=> CoA + Acetoacetyl-CoA (R00238, EC 2.3.1.9). Catalysed by acetyl-CoA C-acetyltransferase: N559_0968, N559_2611.

The pathway described above: Tryptophan metabolism - Klebsiella pneumoniae JM45
KEGG pathway kpj00380
Class: Metabolism > Amino acid metabolism
